One subsystem of KBase model GCF_000196355.1, a genome-scale metabolic model of Nitrosospira multiformis ATCC 25196: 13 reactions and 7 genes.
The model file names no subsystems; reactions are grouped by the subsystem or pathway that their identifiers have in BiGG, VMH, KEGG or MetaCyc, so a group may be only a fragment of its pathway.

- L-Glutamine + Chorismate <-> L-Glutamate + ADC in the cytosol. chorismate:L-glutamine aminotransferase (EC 2.6.1.85), encoded by NMUL_RS13360.
- ATP + L-Glutamate + Dihydropteroate -> ADP + Phosphate + H+ + Dihydrofolate in the cytosol. 7,8-dihydropteroate:L-glutamate ligase (ADP-forming) (EC 6.3.2.12, 6.3.2.17), encoded by NMUL_RS09995.
- ATP + L-Glutamate + Tetrahydrofolate -> ADP + Phosphate + H+ + THF-L-glutamate in the cytosol. Tetrahydrofolate:L-glutamate gamma-ligase (ADP-forming) (EC 6.3.2.17), encoded by NMUL_RS09995.
- ADC -> Pyruvate + H+ + ABEE in the cytosol. 4-amino-4-deoxychorismate pyruvate-lyase (EC 4.1.3.38), no gene assigned.
- ABEE + 2-Amino-4-hydroxy-6-hydroxymethyl-7-8-dihydropteridinediphosphate -> PPi + H+ + Dihydropteroate in the cytosol. 2-amino-4-hydroxy-6-hydroxymethyl-7,8-dihydropteridine-diphosphate:4-aminobenzoate 2-amino-4-hydroxydihydropteridine-6-methenyltransferase (EC 2.5.1.15), encoded by NMUL_RS02525.
- ABEE + 6-hydroxymethyl dihydropterin <-> H2O + Dihydropteroate in the cytosol. 2-amino-4-hydroxy-6-hydroxymethyl-7,8-dihydropteridine:4-aminobenzoate 2-amino-4-hydroxydihydropteridine-6-methenyltransferase (EC 2.5.1.15), encoded by NMUL_RS02525.
- H2O + GTP -> Formamidopyrimidine nucleoside triphosphate in the cytosol. GTP 8,9-hydrolase (EC 3.5.4.16), encoded by NMUL_RS12615 or NMUL_RS01240.
- H2O + Formamidopyrimidine nucleoside triphosphate <-> Formate + H+ + 2,5-Diaminopyrimidine nucleoside triphosphate in the cytosol. formamidopyrimidine nucleoside triphosphate amidohydrolase (EC 3.5.4.16), encoded by NMUL_RS12615 or NMUL_RS01240.
- 2,5-Diaminopyrimidine nucleoside triphosphate <-> 2,5-Diamino-6-(5'-triphosphoryl-3',4'-trihydroxy-2'-oxopentyl)- amino-4-oxopyrimidine in the cytosol. 2,5-Diaminopyrimidine nucleoside triphosphate mutase (EC 3.5.4.16), encoded by NMUL_RS12615 or NMUL_RS01240.
- 2,5-Diamino-6-(5'-triphosphoryl-3',4'-trihydroxy-2'-oxopentyl)- amino-4-oxopyrimidine -> H2O + 7,8-Dihydroneopterin 3'-triphosphate in the cytosol. 2-Amino-4-hydroxy-6-(erythro-1,2,3-trihydroxypropyl) dihydropteridine triphosphate hydrolase (EC 3.5.4.16), encoded by NMUL_RS12615 or NMUL_RS01240.
- 3 H2O + 7,8-Dihydroneopterin 3'-triphosphate -> 3 Phosphate + 3 H+ + Dihydroneopterin in the cytosol. 2-Amino-4-hydroxy-6-(erythro-1,2,3-trihydroxypropyl) dihydropteridine triphosphate phosphohydrolase (alkaline optimum) (EC 3.1.3.1), no gene assigned.
- Dihydroneopterin <-> Glycolaldehyde + 6-hydroxymethyl dihydropterin in the cytosol. 2-amino-4-hydroxy-6-(D-erythro-1,2,3-trihydroxypropyl)-7,8-dihydropteridine glycolaldehyde-lyase (EC 4.1.2.25), encoded by NMUL_RS10780.
- ATP + 6-hydroxymethyl dihydropterin <-> AMP + H+ + 2-Amino-4-hydroxy-6-hydroxymethyl-7-8-dihydropteridinediphosphate in the cytosol. ATP:2-amino-4-hydroxy-6-hydroxymethyl-7,8-dihydropteridine 6'-pyrophosphotransferase (EC 2.7.6.3), encoded by NMUL_RS04660.

Genes: NMUL_RS02525, NMUL_RS10780, NMUL_RS12615, NMUL_RS01240, NMUL_RS04660, NMUL_RS13360, NMUL_RS09995

Subsystem: Folate biosynthesis